Shewanella_oneidensis_MR-1_SEED_model (yw595/SEED): Valine, leucine and isoleucine biosynthesis
Organism: Shewanella oneidensis
8 reactions and 7 genes.
The model file names no subsystems; reactions are grouped by the subsystem or pathway that their identifiers have in BiGG, VMH, KEGG or MetaCyc, so a group may be only a fragment of its pathway.

1. 2-aceto-2-hydroxybutanoate synthase (rxn08043), EC 4.1.3.18
   Pyruvate + H+ + 2-Oxobutyrate -> CO2 + 2-Aceto-2-hydroxybutanoate  (cytosol)
   Genes: (peg.2032andpeg.2033)or(peg.3898andpeg.3899)

2. (R)-2,3-Dihydroxy-3-methylpentanoate hydro-lyase (rxn03437), EC 4.2.1.9
   2,3-Dihydroxy-3-methylvalerate -> H2O + 3MOP  (cytosol)
   Genes: peg.3897

3. L-Isoleucine:NAD+ oxidoreductase(deaminating) (rxn01573), EC 1.4.1.9
   H2O + NAD + L-Isoleucine <-> NADH + NH3 + H+ + 3MOP  (cytosol)
   Genes: peg.2356

4. 3-Isopropylmalate:NAD+ oxidoreductase (rxn03062), EC 1.1.1.85
   NAD + 3-Isopropylmalate -> NADH + H+ + 2-isopropyl-3-oxosuccinate  (cytosol)
   Genes: peg.3794

5. 2-Oxo-4-methyl-3-carboxypentanoate decarboxylation (rxn01208)
   H+ + 2-isopropyl-3-oxosuccinate -> CO2 + 4MOP  (cytosol)
   Genes: peg.3794

6. 3-Isopropylmalate hydro-lyase (rxn02811), EC 4.2.1.33
   3-Isopropylmalate <-> H2O + 2-Isopropylmaleate  (cytosol)
   Genes: peg.3792andpeg.3793

7. 2-Isopropylmalate hydro-lyase (rxn02789), EC 4.2.1.33
   2-Isopropylmalate <-> H2O + 2-Isopropylmaleate  (cytosol)
   Genes: peg.3792andpeg.3793

8. 3-Carboxy-3-hydroxy-4-methylpentanoate 3-methyl-2-oxobutanoate-lyase (rxn00902), EC 4.1.3.12
   H2O + Acetyl-CoA + 3-Methyl-2-oxobutanoate -> CoA + H+ + 2-Isopropylmalate  (cytosol)
   Genes: peg.3795